Tryptophan metabolism - Flagellimonas sp. MMG031
KEGG pathway fld00380
Organism: Flagellimonas sp. MMG031 (Prokaryotes > Bacteria > Bacteroidota > Flagellimonas)
Derived from the reference map by orthology, which does not show that the pathway is active here.
Only part of this genome's gene assignments is listed here.
Class: Metabolism > Amino acid metabolism

Reactions:
  3-Hydroxy-L-kynurenine => 3-Hydroxyanthranilate. 3-Hydroxy-L-kynurenine + H2O <=> 3-Hydroxyanthranilate + L-Alanine (R02668, EC 3.7.1.3). Catalysed by kynureninase: kynU (ABNE31_06765).
  5-Hydroxy-L-tryptophan => Serotonin. 5-Hydroxy-L-tryptophan <=> Serotonin + CO2 (R02701, EC 4.1.1.28). Catalysed by aromatic-L-amino-acid/L-tryptophan decarboxylase: ABNE31_14515.
  L-Tryptophan => Tryptamine. L-Tryptophan <=> Tryptamine + CO2 (R00685, EC 4.1.1.105, 4.1.1.28). Catalysed by aromatic-L-amino-acid/L-tryptophan decarboxylase: ABNE31_14515.
  3-Hydroxyanthranilate => Cinnavalininate. 2 3-Hydroxyanthranilate + 4 Oxygen <=> Cinnavalininate + 2 Superoxide + 2 Hydrogen peroxide + 2 H+ (R02670, EC 1.11.1.21). Catalysed by catalase-peroxidase: katG (ABNE31_01750).
  L-Formylkynurenine => Formylanthranilate. L-Formylkynurenine + H2O <=> Formylanthranilate + L-Alanine (R03936, EC 3.7.1.3). Catalysed by kynureninase: kynU.
  L-Kynurenine => Anthranilate. L-Kynurenine + H2O <=> Anthranilate + L-Alanine (R00987, EC 3.7.1.3). Catalysed by kynureninase: kynU.
  2-Oxoadipate => Glutaryl-CoA. 2-Oxoadipate + CoA + NAD+ <=> Glutaryl-CoA + CO2 + NADH + H+ (R01933, EC 1.2.1.-). Catalysed by dihydrolipoyl dehydrogenase: lpdA (ABNE31_08065), lpdA (ABNE31_12035); 2-oxoglutarate dehydrogenase E2 component (dihydrolipoamide succinyltransferase): ABNE31_07395.
  Glutaryl-CoA => Crotonoyl-CoA. Glutaryl-CoA + Electron-transferring flavoprotein <=> Crotonoyl-CoA + Reduced electron-transferring flavoprotein + CO2 (R02488, EC 1.3.8.6). Catalysed by glutaryl-CoA dehydrogenase: ABNE31_04950.
  5-Hydroxykynurenine => 5-Hydroxykynurenamine. 5-Hydroxykynurenamine + CO2 <=> 5-Hydroxykynurenine (R04909, EC 4.1.1.28). Catalysed by aromatic-L-amino-acid/L-tryptophan decarboxylase: ABNE31_14515.
